One subsystem of Lactobacillus gasseri 202-4 (Tjmoutinho/Lactobacillus), a genome-scale metabolic model of Lactobacillus gasseri: 4 reactions and 3 genes.
The model file names no subsystems; reactions are grouped by the subsystem or pathway that their identifiers have in BiGG, VMH, KEGG or MetaCyc, so a group may be only a fragment of its pathway.

- H2O + H+ + Cyromazine <=> NH3 + N-Cyclopropylammeline in the cytosol. rxn04779 (EC 3.5.4.-), encoded by 630527_._3_._peg_._344.
- H2O + H+ + N-Cyclopropylammeline <=> NH3 + N-Cyclopropylammelide in the cytosol. rxn04780 (EC 3.5.4.-), encoded by 630527_._3_._peg_._344.
- H2O + H+ + N-Cyclopropylammelide <=> Cyanuric acid + Cyclopropylamine in the cytosol. rxn04781 (EC 3.5.4.-), encoded by 630527_._3_._peg_._344.
- H2O + Biuret <=> NH3 + Allophanate in the cytosol. biuret amidohydrolase (EC 3.5.1.84), encoded by 630527_._3_._peg_._248 or 630527_._3_._peg_._918.

Genes: 630527_._3_._peg_._344, 630527_._3_._peg_._248, 630527_._3_._peg_._918

Subsystem: Atrazine degradation